Path2Models BMID000000142460: Styrene degradation
Organism: Mycobacterium canettii CIPT 140060008
2 reactions and 5 genes.
The model assigns no subsystems; reactions are grouped by the KEGG pathway of their KEGG reaction, so a group may be only a fragment of its pathway. Arrows are two-way because the pipeline did not curate directions.

- H(+) + H2O + 2-phenylacetamide ⇌ H(+) + NH4(+) + phenylacetate in the intracellular. 2-phenylacetamide amidohydrolase (EC 3.5.1.4), encoded by BN44_11411 or BN44_50329 or BN44_60361 or BN44_60684 or BN44_80036.
- H2O + acrylamide ⇌ acrylate + NH4(+) in the intracellular. R05551 (EC 3.5.1.4, 3.5.1.49), encoded by BN44_11411 or BN44_50329 or BN44_60361 or BN44_60684 or BN44_80036.

Genes: BN44_11411, BN44_50329, BN44_60361, BN44_60684, BN44_80036